One carbon pool by folate in an organism or community that the file does not name
Subsystem of Flavobacterium_sp_S21_bc17_testmultiplegenomes (TheMEMOLab/SalmonMicrobialGenomeAtlas_SMGA), a genome-scale metabolic model of an organism or community that the file does not name. It holds 8 reactions and 6 genes.
The model file names no subsystems; reactions are grouped by the subsystem or pathway that their identifiers have in BiGG, VMH, KEGG or MetaCyc, so a group may be only a fragment of its pathway.

- Nicotinamide adenine dinucleotide phosphate + 5,6,7,8-Tetrahydrofolate <-> H+ + Nicotinamide adenine dinucleotide phosphate - reduced + 7,8-Dihydrofolate in the cytosol. 5 6 7 8 tetrahydrofolate NADP plus oxidoreductase (EC 1.5.1.3), encoded by Flavobacterium_sp._S21_bc17__testmultiplegenomes.RAST.CDS.243.
- Nicotinamide adenine dinucleotide phosphate + 7,8-Dihydrofolate <-> H+ + Nicotinamide adenine dinucleotide phosphate - reduced + Folate in the cytosol. dihydrofolate NADP plus oxidoreductase (EC 1.5.1.3), encoded by Flavobacterium_sp._S21_bc17__testmultiplegenomes.RAST.CDS.243.
- Nicotinamide adenine dinucleotide phosphate + 5-Methyltetrahydrofolate <-> H+ + Nicotinamide adenine dinucleotide phosphate - reduced + 5,10-Methylenetetrahydrofolate in the cytosol. 5 methyltetrahydrofolate NADP plus oxidoreductase (EC 1.5.1.20), encoded by Flavobacterium_sp._S21_bc17__testmultiplegenomes.RAST.CDS.280.
- Nicotinamide adenine dinucleotide phosphate + 5,10-Methylenetetrahydrofolate <-> Nicotinamide adenine dinucleotide phosphate - reduced + 5,10-Methenyltetrahydrofolate in the cytosol. 5 10 methylenetetrahydrofolate NADP plus oxidoreductase (EC 1.5.1.5), encoded by Flavobacterium_sp._S21_bc17__testmultiplegenomes.RAST.CDS.612.
- H2O + 5,10-Methenyltetrahydrofolate <-> H+ + 10-Formyltetrahydrofolate in the cytosol. 5 10 Methenyltetrahydrofolate 5 hydrolase decyclizing (EC 3.5.4.9), encoded by Flavobacterium_sp._S21_bc17__testmultiplegenomes.RAST.CDS.612.
- H2O + 5,10-Methenyltetrahydrofolate <-> H+ + 5-Formyltetrahydrofolate in the cytosol. S Aminomethyldihydrolipoylprotein 6S tetrahydrofolate aminomethyltransferase ammonia forming (EC 2.1.2.10), encoded by Flavobacterium_sp._S21_bc17__testmultiplegenomes.RAST.CDS.1223.
- ATP + 5-Formyltetrahydrofolate -> ADP + Phosphate + 5,10-Methenyltetrahydrofolate in the cytosol. 5 Formyltetrahydrofolate cyclo ligase ADP forming (EC 6.3.3.2), encoded by Flavobacterium_sp._S21_bc17__testmultiplegenomes.RAST.CDS.3550.
- 2 H+ + 5,6,7,8-Tetrahydrofolate + N2-Formyl-N1-(5-phospho-D-ribosyl)glycinamide <-> H2O + 5,10-Methenyltetrahydrofolate + N1-(5-Phospho-D-ribosyl)glycinamide in the cytosol. R04326 (EC 2.1.2.2), encoded by Flavobacterium_sp._S21_bc17__testmultiplegenomes.RAST.CDS.3527.

Genes: Flavobacterium_sp._S21_bc17__testmultiplegenomes.RAST.CDS.243, Flavobacterium_sp._S21_bc17__testmultiplegenomes.RAST.CDS.612, Flavobacterium_sp._S21_bc17__testmultiplegenomes.RAST.CDS.280, Flavobacterium_sp._S21_bc17__testmultiplegenomes.RAST.CDS.1223, Flavobacterium_sp._S21_bc17__testmultiplegenomes.RAST.CDS.3550, Flavobacterium_sp._S21_bc17__testmultiplegenomes.RAST.CDS.3527